One subsystem of KBase model GCF_000463505.1, a genome-scale metabolic model of Streptococcus anginosus C238: 11 reactions and 7 genes.
The model file names no subsystems; reactions are grouped by the subsystem or pathway that their identifiers have in BiGG, VMH, KEGG or MetaCyc, so a group may be only a fragment of its pathway.

1. CoA:apo-[acyl-carrier-protein] pantetheinephosphotransferase, EC 2.7.8.-, 2.7.8.7
   CoA + apo-ACP <=> Adenosine 3-5-bisphosphate + ACP  (cytosol)
   Genes: SANR_RS08550

2. ATP:pantothenate 4'-phosphotransferase, EC 2.7.1.33
   ATP + PAN <=> ADP + H+ + 4-phosphopantothenate  (cytosol)
   Genes: SANR_RS05675

3. (R)-4'-Phosphopantothenate:L-cysteine ligase, EC 6.3.2.5
   CTP + L-Cysteine + 4-phosphopantothenate => PPi + CMP + 2 H+ + (R)-4'-Phosphopantothenoyl-L-cysteine  (cytosol)
   Genes: SANR_RS06230

4. N-[(R)-4'-Phosphopantothenoyl]-L-cysteine carboxy-lyase, EC 4.1.1.36
   H+ + (R)-4'-Phosphopantothenoyl-L-cysteine => CO2 + Phosphopantetheine  (cytosol)
   Genes: SANR_RS06230 and SANR_RS06235

5. ATP:pantetheine-4'-phosphate adenylyltransferase, EC 2.7.7.3
   ATP + Phosphopantetheine <=> PPi + Dephospho-CoA  (cytosol)
   Genes: SANR_RS02255

6. ATP:dephospho-CoA 3'-phosphotransferase, EC 2.7.1.24
   ATP + Dephospho-CoA => ADP + CoA + H+  (cytosol)
   Genes: SANR_RS04755

7. (R)-4'-Phosphopantothenate:L-cysteine ligase, EC 6.3.2.5, 6.3.2.51
   ATP + L-Cysteine + 4-phosphopantothenate => PPi + AMP + 2 H+ + (R)-4'-Phosphopantothenoyl-L-cysteine  (cytosol)
   Genes: SANR_RS06230

8. (R)-Pantoate:NADP+ 2-oxidoreductase, EC 1.1.1.169
   NADP + Pantoate <=> NADPH + H+ + 2-Dehydropantoate  (cytosol)
   Genes: SANR_RS04880

9. 2,3-Dihydroxy-3-methylbutanoate:NADP+ oxidoreductase (isomerizing), EC 1.1.1.86
   NADPH + H+ + ALCTT => NADP + 2,3-Dihydroxy-isovalerate  (cytosol)

10. 2,3-Dihydroxy-3-methylbutanoate hydro-lyase, EC 4.2.1.9
   2,3-Dihydroxy-isovalerate => H2O + 3-Methyl-2-oxobutanoate  (cytosol)

11. 5,10-Methylenetetrahydrofolate:3-methyl-2-oxobutanoate hydroxymethyltransferase, EC 2.1.2.11
   H2O + 3-Methyl-2-oxobutanoate + 5-10-Methylenetetrahydrofolate => Tetrahydrofolate + 2-Dehydropantoate  (cytosol)

Subsystem: Pantothenate and CoA biosynthesis